L-tyrosine degradation I in an organism or community that the file does not name
Subsystem of BU (cumbof/muODE), a genome-scale metabolic model of an organism or community that the file does not name. It holds 13 reactions and 3 genes.

- H2O + Fumarylacetoacetate -> H+ + Fumarate + Acetoacetate in the cytosol. 4-fumarylacetoacetate fumarylhydrolase (EC 3.7.1.2), encoded by CP102263_1_333.
- L-Tyrosine + 4-methylthio 2-oxobutyrate <-> L-Methionine + p-hydroxyphenylpyruvate in the cytosol. methionine aminotransferase (EC 2.6.1.1, 2.6.1.57, 2.6.1.5, 2.6.1.27), encoded by CP102263_1_2153 or CP102263_1_382.
- L-Glutamate + 4-methylthio 2-oxobutyrate <-> 2-Oxoglutarate + L-Methionine in the cytosol. 2-keto-4-methylthiobutyrate transamination (EC 2.6.1.1, 2.6.1.57, 2.6.1.27), encoded by CP102263_1_2153 or CP102263_1_382.
- 2-Oxoglutarate + L-Aspartate <-> L-Glutamate + Oxaloacetate in the cytosol. L-Aspartate:2-oxoglutarate aminotransferase (EC 2.6.1.1, 2.6.1.57, 2.6.1.27), encoded by CP102263_1_2153 or CP102263_1_382.
- 2-Oxoglutarate + L-Tryptophan <-> L-Glutamate + Indolepyruvate in the cytosol. L-Tryptophan:2-oxoglutarate aminotransferase (EC 2.6.1.1, 2.6.1.57, 2.6.1.27), encoded by CP102263_1_2153 or CP102263_1_382.
- 2-Oxoglutarate + L-Phenylalanine <-> L-Glutamate + Phenylpyruvate in the cytosol. L-Phenylalanine:2-oxoglutarate aminotransferase (EC 2.6.1.1, 2.6.1.57, 2.6.1.27), encoded by CP102263_1_2153 or CP102263_1_382.
- 2-Oxoglutarate + L-Tyrosine <-> L-Glutamate + p-hydroxyphenylpyruvate in the cytosol. L-Tyrosine:2-oxoglutarate aminotransferase (EC 2.6.1.1, 2.6.1.57, 2.6.1.27), encoded by CP102263_1_2153 or CP102263_1_382.
- 2-Oxoglutarate + L-Cysteine <-> L-Glutamate + Mercaptopyruvate in the cytosol. L-Cysteine:2-oxoglutarate aminotransferase (EC 2.6.1.1, 2.6.1.57, 2.6.1.27), encoded by CP102263_1_2153 or CP102263_1_382.
- 2-Oxoglutarate + L-Cysteate <-> L-Glutamate + 3-Sulfopyruvate in the cytosol. L-Cysteate:2-oxoglutarate aminotransferase (EC 2.6.1.1, 2.6.1.57, 2.6.1.27), encoded by CP102263_1_2153 or CP102263_1_382.
- 2-Oxoglutarate + 3-Sulfinoalanine <-> L-Glutamate + 3-Sulfinopyruvate in the cytosol. 3-Sulfino-L-alanine:2-oxoglutarate aminotransferase (EC 2.6.1.1, 2.6.1.57, 2.6.1.27), encoded by CP102263_1_2153 or CP102263_1_382.
- 2-Oxoglutarate + 5-Hydroxy-L-tryptophan <-> L-Glutamate + 5-Hydroxyindolepyruvate in the cytosol. 5-Hydroxy-L-tryptophan:2-oxoglutarate aminotransferase (EC 2.6.1.1, 2.6.1.57, 2.6.1.27), encoded by CP102263_1_2153 or CP102263_1_382.
- 2-Oxoglutarate + (2S,4R)-2-amino-4-hydroxypentanedioate <-> L-Glutamate + (2R)-2-hydroxy-4-oxopentanedioate in the cytosol. L-erythro-4-Hydroxyglutamate:2-oxoglutarate aminotransferase (EC 2.6.1.1, 2.6.1.57, 2.6.1.27), encoded by CP102263_1_2153 or CP102263_1_382.
- Oxaloacetate + Pretyrosine <-> L-Aspartate + Prephenate in the cytosol. L-arogenate:2-oxoglutarate aminotransferase (EC 2.6.1.1, 2.6.1.57, 2.6.1.27), encoded by CP102263_1_2153 or CP102263_1_382.